Path2Models BMID000000141153: Glycerolipid metabolism
Organism: Chlorobium limicola (strain DSM 245 / NBRC 103803)
6 reactions and 10 genes.
The model assigns no subsystems; reactions are grouped by the KEGG pathway of their KEGG reaction, so a group may be only a fragment of its pathway. Arrows are two-way because the pipeline did not curate directions.

1. acyl-CoA:1-acyl-sn-glycerol-3-phosphate 2-O-acyltransferase (MNXR7806_i), EC 2.3.1.51
   a 1,2-diacylglycerol-3-phosphate + CoA ⇌ 1-acyl-sn-glycerol 3-phosphate + acyl-CoA  (intracellular)
   Genes: Clim_1625 or Clim_2335 or MetaCyc_GHUH_2386_MONOMER

2. acyl-CoA:sn-glycerol-3-phosphate 1-O-acyltransferase (MNXR6027_i), EC 2.3.1.15
   CoA + 1-acyl-sn-glycerol 3-phosphate ⇌ acyl-CoA + sn-glycerol 3-phosphate(2-)  (intracellular)
   Genes: Clim_0170 or Clim_2417 or MetaCyc_GHUH_182_MONOMER

3. ATP:glycerol 3-phosphotransferase (MNXR2771_i), EC 2.7.1.30
   H(+) + sn-glycerol 3-phosphate(2-) + ADP ⇌ ATP + alditol  (intracellular)
   Genes: Clim_0140 or MetaCyc_GHUH_147_MONOMER

4. sn-glycerol-3-phosphate phosphohydrolase (MNXR2452_i), EC 3.1.3.21
   H2O + sn-glycerol 3-phosphate(2-) ⇌ alditol + phosphate  (intracellular)
   Genes: Clim_0140

5. D-Glyceraldehyde:NAD+ oxidoreductase (MNXR2740_i), EC 1.2.1.3
   H2O + D-glyceraldehyde + NAD(+) ⇌ 2 H(+) + NADH(2-) + D-glycerate  (intracellular)
   Genes: Clim_2085

6. ATP:1,2-diacylglycerol 3-phosphotransferase (MNXR1417_i), EC 2.7.1.107
   H(+) + a 1,2-diacylglycerol-3-phosphate + ADP ⇌ ATP + 1,2-diacyl-sn-glycerol  (intracellular)
   Genes: MetaCyc_GHUH_414_MONOMER